# Cardiolipin Biosynthesis CL(i-12:0/a-15:0/i-14:0/i-16:0) (SMP0049921, PW050829)

Organism: Homo sapiens
Category: Disease

## Description
Cardiolipin (CL) is an important component of the inner mitochondrial membrane where it constitutes about 20% of the total lipid composition. It is essential for the optimal function of numerous enzymes that are involved in mitochondrial energy metabolism. (Wikipedia) Cardiolipin biosynthesis occurs mainly in the mitochondria, but there also exists an alternative synthesis route for CDP-diacylglycerol that takes place in the endoplasmic reticulum. This second route may supplement this pathway. All membrane-localized enzymes are coloured dark green in the image. First, dihydroxyacetone phosphate (or glycerone phosphate) from glycolysis is used by the cytosolic enzyme glycerol-3-phosphate dehydrogenase [NAD(+)] to synthesize sn-glycerol 3-phosphate. Second, the mitochondrial outer membrane enzyme glycerol-3-phosphate acyltransferase esterifies an acyl-group to the sn-1 position of sn-glycerol 3-phosphate to form 1-acyl-sn-glycerol 3-phosphate (lysophosphatidic acid or LPA). Third, the enzyme 1-acyl-sn-glycerol-3-phosphate acyltransferase converts LPA into phosphatidic acid (PA or 1,2-diacyl-sn-glycerol 3-phosphate) by esterifying an acyl-group to the sn-2 position of the glycerol backbone. PA is then transferred to the inner mitochondrial membrane to continue cardiolipin synthesis. Fourth, magnesium-dependent phosphatidate cytidylyltransferase catalyzes the conversion of PA into CDP-diacylglycerol. Fifth, CDP-diacylglycerol--glycerol-3-phosphate 3-phosphatidyltransferase synthesizes phosphatidylglycerophosphate (PGP). Sixth, phosphatidylglycerophosphatase and protein-tyrosine phosphatase dephosphorylates PGP to form phosphatidylglycerol (PG). Last, cardiolipin synthase catalyzes the synthesis of cardiolipin by transferring a phosphatidyl group from a second CDP-diacylglycerol to PG. It requires a divalent metal cation cofactor. Newly synthesized cardiolipins undergo remodeling, a process carried out by the enzyme tafazzin. A mutated tafazzin gene disrupts this post-synthetic remodeling and causes Barth syndrome (BTHS), an X-linked human disease (PMID: 16973164). BTHS patients seem to lack acyl specificity and consequently, many potential cardiolipin species can exist (PMID: 16226238).

## Steps
1. NADH + Dihydroxyacetone phosphate + Hydrogen Ion => NAD + Glycerol 3-phosphate; catalyst: Glycerol-3-phosphate dehydrogenase [NAD(+)], cytoplasmic (GPD1)
2. Isododecanoyl-CoA + Glycerol 3-phosphate => Coenzyme A + LPA(i-12:0/0:0); catalyst: Glycerol-3-phosphate acyltransferase 1, mitochondrial (GPAM)
3. LPA(i-12:0/0:0) + Anteisopentadecanoyl-CoA => Coenzyme A + PA(i-12:0/a-15:0); catalyst: 1-acyl-sn-glycerol-3-phosphate acyltransferase epsilon (AGPAT5)
4. Cytidine triphosphate + PA(i-12:0/a-15:0) => CDP-DG(i-12:0/a-15:0) + Pyrophosphate; catalyst: Phosphatidate cytidylyltransferase 2 (CDS2); EC 2.7.7.41
5. CDP-DG(i-12:0/a-15:0) + Glycerol 3-phosphate => Cytidine monophosphate + PGP(i-12:0/a-15:0); catalyst: CDP-diacylglycerol--glycerol-3-phosphate 3-phosphatidyltransferase, mitochondrial (PGS1); EC 2.7.8.5
6. Water + PGP(i-12:0/a-15:0) => PG(i-12:0/a-15:0) + Phosphate; catalyst: Phosphatidylglycerophosphatase and protein-tyrosine phosphatase 1 (PTPMT1)
7. CDP-DG(i-14:0/i-16:0) + PG(i-12:0/a-15:0) => Cytidine monophosphate + CL(i-12:0/a-15:0/i-14:0/i-16:0); catalyst: Cardiolipin synthase (CRLS1)

## Linked pathways
Glycolysis via Dihydroxyacetone phosphate

## Proteins
Phosphatidate cytidylyltransferase 2 (CDS2, O95674); Cardiolipin synthase (CRLS1, Q9UJA2); CDP-diacylglycerol--glycerol-3-phosphate 3-phosphatidyltransferase, mitochondrial (PGS1, Q32NB8); Glycerol-3-phosphate acyltransferase 1, mitochondrial (GPAM, Q9HCL2); Glycerol-3-phosphate dehydrogenase [NAD(+)], cytoplasmic (GPD1, P21695); Phosphatidylglycerophosphatase and protein-tyrosine phosphatase 1 (PTPMT1, Q8WUK0); 1-acyl-sn-glycerol-3-phosphate acyltransferase epsilon (AGPAT5, Q9NUQ2)

## Metabolites
Anteisopentadecanoyl-CoA; CDP-DG(i-12:0/a-15:0); CDP-DG(i-14:0/i-16:0); CL(i-12:0/a-15:0/i-14:0/i-16:0); Coenzyme A; Cytidine monophosphate; Cytidine triphosphate; Dihydroxyacetone phosphate; Glycerol 3-phosphate; Hydrogen Ion; Isododecanoyl-CoA; LPA(i-12:0/0:0); NAD; NADH; PA(i-12:0/a-15:0); PG(i-12:0/a-15:0); PGP(i-12:0/a-15:0); Phosphate; Pyrophosphate; Water

## References
PMID 16678169, PMID 21173190, PMID 22409430, PMID 18238778, PMID 16460752, PMID 24549054, PMID 7772607, PMID 14702039, PMID 17974005